Arginine and proline metabolism in an organism or community that the file does not name
Subsystem of GFM_TBhypometabat3219_SEED_model (celawson87/reverseEcology), a genome-scale metabolic model of an organism or community that the file does not name. It holds 9 reactions and 9 genes.
The model file names no subsystems; reactions are grouped by the subsystem or pathway that their identifiers have in BiGG, VMH, KEGG or MetaCyc, so a group may be only a fragment of its pathway.

1. L-Proline:NAD+ 5-oxidoreductase, EC 1.5.1.2
   L-Proline + NAD <=> H+ + NADH + 1-Pyrroline-5-carboxylate  (cytosol_0)
   Genes: kb|g.234901.CDS.661

2. L-Proline:NADP+ 5-oxidoreductase, EC 1.5.1.2
   NADP + L-Proline <=> H+ + 1-Pyrroline-5-carboxylate + NADPH  (cytosol_0)
   Genes: kb|g.234901.CDS.661

3. ATP:L-glutamate 5-phosphotransferase, EC 2.7.2.11
   H+ + ATP + L-Glutamate <=> L-Glutamyl 5-phosphate + ADP  (cytosol_0)
   Genes: kb|g.234901.CDS.148

4. 4-Aminobutyraldehyde:NAD+ oxidoreductase, EC 1.2.1.3
   4-Aminobutanal + NADP + H2O => 2 H+ + GABA + NADPH  (cytosol_0)
   Genes: kb|g.234901.CDS.13 or kb|g.234901.CDS.14

5. N-Acetyl-L-glutamate-5-semialdehyde:NADP+ 5-oxidoreductase, EC 1.2.1.38
   n-acetylglutamyl-phosphate + NADPH => NADP + 2-Acetamido-5-oxopentanoate + Phosphate  (cytosol_0)
   Genes: kb|g.234901.CDS.712

6. 4-aminobutanal:NAD+ 1-oxidoreductase, EC 1.2.1.3
   4-Aminobutanal + H2O + NAD => 2 H+ + NADH + GABA  (cytosol_0)
   Genes: kb|g.234901.CDS.411 or (kb|g.234901.CDS.13 or kb|g.234901.CDS.14)

7. N2-Acetyl-L-ornithine amidohydrolase, EC 3.5.1.14
   H2O + N-Acetylornithine <=> Ornithine + Acetate  (cytosol_0)
   Genes: kb|g.234901.CDS.1111

8. Agmatine amidinohydrolase, EC 3.5.3.11
   H2O + Agmatine => Putrescine + Urea  (cytosol_0)
   Genes: kb|g.234901.CDS.600 or kb|g.234901.CDS.435

9. L-glutamate 5-semialdehyde dehydratase (spontaneous)
   L-Glutamate5-semialdehyde => H+ + H2O + 1-Pyrroline-5-carboxylate  (cytosol_0)
   Genes: unknown gene